One subsystem of AGORA2 Acinetobacter baumannii AB 2008 15 52, a genome-scale metabolic model of Acinetobacter baumannii AB 2008 15 52, version 2.01: 8 reactions and 10 genes.

1. Adenosine phosphosulfate reductase (Menaquinol), EC 1.8.4.8
   Menaquinol 8 + Phosphoadenosine phosphosulfate → 2 proton + Menaquinone 8 + adenosine 3,5-bismonophosphate(4-) + Sulfite  (cytosol)
   Genes: 1221257.3.452_12.peg

2. AMP,sulfite:(FAD) oxidoreductase, EC 1.8.99.2
   AMP + Flavin adenine dinucleotide oxidized + 2 proton + Sulfite ⇌ 5-adenylyl sulfate(2-) + Flavin adenine dinucleotide reduced  (cytosol)
   Genes: B753_RS0118655 and B753_RS0118650

3. sulfite reductase (NADPH2), EC 1.8.1.2
   5 proton + 3 Nicotinamide adenine dinucleotide phosphate - reduced + Sulfite → 3 Water + Hydrogen sulfide + 3 Nicotinamide adenine dinucleotide phosphate  (cytosol)
   Genes: 1221257.3.3094_14.peg

4. Sulfate adenyltransferase, EC 2.7.7.4
   ATP + GTP + Water + sulfate → 5-adenylyl sulfate(2-) + GDP + hydrogenphosphate + Diphosphate  (cytosol)
   Genes: B753_RS0104600 and B753_RS0104605

5. Taurine dioxygenase, EC 1.14.11.17
   2-Oxoglutarate + O2 + Taurine → Aminoacetaldehyde + Carbon dioxide + proton + Sulfite + Succinate  (cytosol)
   Genes: B753_RS0113265

6. FMN-dependent monooxygenase taurine
   Reduced FMN + O2 + Taurine → Aminoacetaldehyde + FMN + Water + proton + Sulfite  (cytosol)
   Genes: B753_RS0110900

7. AMP,sulfite:thioredoxin-disulfide oxidoreductase(adenosine-5-phosphosulfate-forming), EC 1.8.4.10
   Water + Phosphoadenosine phosphosulfate + Reduced thioredoxin → AMP + 2 proton + hydrogenphosphate + Sulfite + Oxidized thioredoxin  (cytosol)
   Genes: B753_RS0102420 and B753_RS0102420

8. Thioredoxin reductase (EC 1.8.1.9)
   proton + Nicotinamide adenine dinucleotide phosphate - reduced + Oxidized thioredoxin ⇌ Nicotinamide adenine dinucleotide phosphate + Reduced thioredoxin  (cytosol)
   Genes: B753_RS0105320

Subsystem: Sulfur metabolism